One subsystem of AGORA2 Pseudomonas putida ND6, a genome-scale metabolic model of Pseudomonas putida ND6, version 2.01: 4 reactions and 4 genes.
Reactions are grouped by the subsystem they have in other AGORA2 strains.

1. Adenine Phosphoribosyltransferase, EC 2.4.2.7, 2.4.2.8
   Adenine + 5-Phospho-alpha-D-ribose 1-diphosphate => AMP + Diphosphate  (cytoplasm)
   Genes: YSA_RS21595
   Rhea 16612; KEGG R00190; MetaNetX MNXR95482

2. Guanine Phosphoribosyltransferase, EC 2.4.2.22, 2.4.2.7, 2.4.2.8
   Guanine + 5-Phospho-alpha-D-ribose 1-diphosphate => GMP + Diphosphate  (cytoplasm)
   Genes: YSA_RS17105
   Rhea 25427; KEGG R01229; MetaNetX MNXR100409

3. Hypoxanthine Phosphoribosyltransferase (Hypoxanthine), EC 2.4.2.8
   Hypoxanthine + 5-Phospho-alpha-D-ribose 1-diphosphate => IMP + Diphosphate  (cytoplasm)
   Genes: YSA_RS17105
   Rhea 17976; KEGG R01132; MetaNetX MNXR100752

4. uracil phosphoribosyltransferase, EC 2.4.2.9
   5-Phospho-alpha-D-ribose 1-diphosphate + uracil => Diphosphate + UMP  (cytoplasm)
   Genes: YSA_RS10840 and (YSA_RS10840 or YSA_RS17100)
   KEGG R00966; MetaNetX MNXR105142

Subsystem: Nucleotide salvage pathway